A KEGG organism pathway
Organism: Rhodococcus sp. 11-3 (Prokaryotes > Bacteria > Actinomycetota > Rhodococcus)
Derived from the reference map by orthology, which does not show that the pathway is active here.
Only part of this genome's gene assignments is listed here.

Reaction sequence 1 (genes listed for only part of it)
1. Pyruvate => (S)-2-Acetolactate. (S)-2-Acetolactate + CO2 <=> 2 Pyruvate (R00226, EC 2.2.1.6). Catalysed by acetolactate synthase I/III small subunit: ilvN (KZJ41_17450).
2. (S)-2-Acetolactate <=> 3-Hydroxy-3-methyl-2-oxobutanoic acid (R05071, EC 1.1.1.86). Catalysed by ketol-acid reductoisomerase: ilvC (KZJ41_17445).
3. 3-Hydroxy-3-methyl-2-oxobutanoic acid <=> (R)-2,3-Dihydroxy-3-methylbutanoate. (R)-2,3-Dihydroxy-3-methylbutanoate + NADP+ <=> 3-Hydroxy-3-methyl-2-oxobutanoic acid + NADPH + H+ (R04440, EC 1.1.1.86). Catalysed by ketol-acid reductoisomerase: ilvC.
* Alternative to steps 2-3: (S)-2-Acetolactate => (R)-2,3-Dihydroxy-3-methylbutanoate. (R)-2,3-Dihydroxy-3-methylbutanoate + NADP+ <=> (S)-2-Acetolactate + NADPH + H+ (R04439, EC 1.1.1.86). Catalysed by ketol-acid reductoisomerase: ilvC.
4. (R)-2,3-Dihydroxy-3-methylbutanoate => 3-Methyl-2-oxobutanoic acid. (R)-2,3-Dihydroxy-3-methylbutanoate <=> 3-Methyl-2-oxobutanoic acid + H2O (R04441, EC 4.2.1.9). Catalysed by dihydroxy-acid dehydratase: ilvD (KZJ41_17465), ilvD (KZJ41_24830).
5. 3-Methyl-2-oxobutanoic acid => L-Valine. Reaction R01214.
6. New starting compound: 2-Oxobutanoate => (S)-2-Aceto-2-hydroxybutanoate. Pyruvate + 2-Oxobutanoate <=> (S)-2-Aceto-2-hydroxybutanoate + CO2 (R08648, EC 2.2.1.6). Catalysed by acetolactate synthase I/III small subunit: ilvN.
7. (S)-2-Aceto-2-hydroxybutanoate <=> (R)-3-Hydroxy-3-methyl-2-oxopentanoate (R05069, EC 1.1.1.86). Catalysed by ketol-acid reductoisomerase: ilvC.
8. (R)-3-Hydroxy-3-methyl-2-oxopentanoate <=> (R)-2,3-Dihydroxy-3-methylpentanoate. (R)-2,3-Dihydroxy-3-methylpentanoate + NADP+ <=> (R)-3-Hydroxy-3-methyl-2-oxopentanoate + NADPH + H+ (R05068, EC 1.1.1.86). Catalysed by ketol-acid reductoisomerase: ilvC.
9. (R)-2,3-Dihydroxy-3-methylpentanoate => (S)-3-Methyl-2-oxopentanoic acid. (R)-2,3-Dihydroxy-3-methylpentanoate <=> (S)-3-Methyl-2-oxopentanoic acid + H2O (R05070, EC 4.2.1.9). Catalysed by dihydroxy-acid dehydratase: ilvD.
10. (S)-3-Methyl-2-oxopentanoic acid => L-Isoleucine. Reaction R02199.

Reaction sequence 2 (genes listed for only part of it)
1. 3-Methyl-2-oxobutanoic acid + Acetyl-CoA => alpha-Isopropylmalate. alpha-Isopropylmalate + CoA <=> Acetyl-CoA + 3-Methyl-2-oxobutanoic acid + H2O (R01213, EC 2.3.3.13). Catalysed by 2-isopropylmalate synthase: leuA (KZJ41_02660).
2. alpha-Isopropylmalate <=> (2R,3S)-3-Isopropylmalate. alpha-Isopropylmalate <=> 2-Isopropylmaleate + H2O (R03968, EC 4.2.1.33). Catalysed by 3-isopropylmalate/(R)-2-methylmalate dehydratase large subunit: leuC (KZJ41_17380); 3-isopropylmalate/(R)-2-methylmalate dehydratase small subunit: leuD (KZJ41_17375). Then: (2R,3S)-3-Isopropylmalate <=> 2-Isopropylmaleate + H2O (R04001, EC 4.2.1.33). Catalysed by 3-isopropylmalate/(R)-2-methylmalate dehydratase large subunit: leuC; 3-isopropylmalate/(R)-2-methylmalate dehydratase small subunit: leuD.
3. (2R,3S)-3-Isopropylmalate => 4-Methyl-2-oxopentanoate. Reaction R04426 then R01652.

Further reactions
* L-Threonine => 2-Oxobutanoate. L-Threonine <=> 2-Oxobutanoate + Ammonia (R00996, EC 4.3.1.19). Catalysed by threonine dehydratase: ilvA (KZJ41_16290).
* (R)-2-Methylmalate => 2-Methylmaleate. (R)-2-Methylmalate <=> 2-Methylmaleate + H2O (R03896, EC 4.2.1.35). Catalysed by 3-isopropylmalate/(R)-2-methylmalate dehydratase large subunit: leuC; 3-isopropylmalate/(R)-2-methylmalate dehydratase small subunit: leuD.
* 2-Methylmaleate => D-erythro-3-Methylmalate. 2-Methylmaleate + H2O <=> D-erythro-3-Methylmalate (R03898, EC 4.2.1.35). Catalysed by 3-isopropylmalate/(R)-2-methylmalate dehydratase large subunit: leuC; 3-isopropylmalate/(R)-2-methylmalate dehydratase small subunit: leuD.

This pathway is Valine, leucine and isoleucine biosynthesis - Rhodococcus sp. 11-3.
KEGG pathway rhou00290
Class: Metabolism > Amino acid metabolism

Modules complete in this genome
* Valine/isoleucine biosynthesis, pyruvate => valine / 2-oxobutanoate => isoleucine (M00019)
* Isoleucine biosynthesis, threonine => 2-oxobutanoate => isoleucine (M00570)
* Leucine biosynthesis, 2-oxoisovalerate => 2-oxoisocaproate (M00432)
